1203566.0 (lanl/friendlyNets): Vitamin B6 metabolism
Organism: Corynebacterium sp. KPL1859
6 reactions and 5 genes.
The model file names no subsystems; reactions are grouped by the subsystem or pathway that their identifiers have in BiGG, VMH, KEGG or MetaCyc, so a group may be only a fragment of its pathway.

reaction | equation | compartment | EC | gene rule | PMID
ATP:pyridoxal 5'-phosphotransferase | Pyridoxal + ATP => Pyridoxal phosphate + ADP + H+ | cytosol | 2.7.1.35 | ERS80268.1 | -
O-Phospho-4-hydroxy-L-threonine phospho-lyase (adding water) | 4-(Phosphonooxy)-threonine + H2O => 4-Hydroxy-L-threonine + Phosphate | cytosol | 4.2.3.1 | ERS80619.1 | -
ATP:pyridoxine 5'-phosphotransferase | Pyridoxol + ATP => Pyridoxine phosphate + ADP + H+ | cytosol | 2.7.1.-, 2.7.1.35 | ERS80268.1 | -
ATP:pyridoxal 5'-phosphotransferase | PM + ATP => Pyridoxamine phosphate + ADP + H+ | cytosol | 2.7.1.35 | ERS80268.1 | -
Pyridoxal 5-phosphate synthase | L-Glutamine + Glyceraldehyde3-phosphate + D-Ribulose5-phosphate => 3 H2O + Phosphate + Pyridoxal phosphate + L-Glutamate + H+ | cytosol | - | ERS77877.1 or ERS77876.1 | -
O-Phospho-4-hydroxy-L-threonine:2-oxoglutarate aminotransferase | 2-Oxoglutarate + 4-(Phosphonooxy)-threonine <=> 2-Oxo-3-hydroxy-4-phosphobutanoate + L-Glutamate | cytosol | 2.6.1.52 | ERS76654.1 | -

Genes: ERS80268.1, ERS80619.1, ERS77877.1, ERS77876.1, ERS76654.1